One subsystem of Path2Models BMID000000140776, a genome-scale metabolic model of Lactobacillus acidophilus (strain 30SC): 1 reaction and 4 genes.
The model assigns no subsystems; reactions are grouped by the KEGG pathway of their KEGG reaction, so a group may be only a fragment of its pathway. Arrows are two-way because the pipeline did not curate directions.

reaction | equation | compartment | EC | gene rule | PMID
Acetyl-CoA:carbon-dioxide ligase (ADP-forming) | H(+) + malonyl-CoA(5-) + ADP + phosphate <=> acetyl-CoA(4-) + ATP + bicarbonate | intracellular | 6.4.1.2 | LAC30SC_08710 or LAC30SC_08715 or LAC30SC_08720 or LAC30SC_08730 | -

Subsystem: Tetracycline biosynthesis